phosphatidylcholine biosynthesis II in an organism or community that the file does not name
Subsystem of L_lactis_NZ9000 (DriesClose/Validation-PaRMMoSaHN), a genome-scale metabolic model of an organism or community that the file does not name. It holds 9 reactions and 2 genes.

1. CTP:choline-phosphate cytidylyltransferase (rxn01380_c0), EC 2.7.7.15
   CTP + Phosphocholine <-> PPi + CDPcholine  (cytosol)

2. CDP-choline:1,2-diacyl-sn-glycerol cholinephosphotransferase (rxn05971_c0), EC 2.7.8.2, 2.7.8.16
   CDPcholine + 1,2-Diacyl-sn-glycerol -> H+ + CMP + Lecithin  (cytosol)
   Genes: KDHFCO_10255

3. CDP-choline:1-alkyl-2-acetylglycerol cholinephosphotransferase (rxn06652_c0), EC 2.7.8.2, 2.7.8.16
   CDPcholine + 1-Alkyl-2-acetyl-sn-glycerol <-> H+ + CMP + 2-Acetyl-1-alkyl-sn-glycero-3-phosphocholine  (cytosol)
   Genes: KDHFCO_10255

4. rxn07266 (rxn07266_c0), EC 2.7.8.2, 2.7.8.16
   CDPcholine + 1-Alkyl-2-acylglycerol <-> H+ + CMP + 1-Radyl-2-acyl-sn-glycero-3-phosphocholine  (cytosol)
   Genes: KDHFCO_10255

5. CTP:choline-phosphate cytidylyltransferase (rxn01885_c0), EC 2.7.7.15
   CTP + 2-Trimethylaminoethylphosphonate <-> PPi + CMP-2-trimethylaminoethylphosphonate  (cytosol)

6. CMP-N-trimethyl-2-aminoethylphosphonate:1,2-diacylglycerol cholinephosphotransferase (rxn06812_c0), EC 2.7.8.2, 2.7.8.16
   CMP-2-trimethylaminoethylphosphonate + 1,2-Diacyl-sn-glycerol <-> H+ + CMP + Diacylglyceryl-2-trimethylaminoethylphosphonate  (cytosol)
   Genes: KDHFCO_10255

7. S-Adenosyl-L-methionine:ethanolamine-phosphate N-methyltransferase (rxn01478_c0), EC 2.1.1.103
   S-Adenosyl-L-methionine + Phosphoethanolamine <-> H+ + S-Adenosyl-homocysteine + N-Methylethanolamine phosphate  (cytosol)
   Genes: KDHFCO_08450

8. S-Adenosyl-L-methionine:phosphodimethylethanolamine N-methyltransferase (rxn04682_c0), EC 2.1.1.103
   H+ + S-Adenosyl-homocysteine + Phosphocholine -> S-Adenosyl-L-methionine + Phosphodimethylethanolamine  (cytosol)
   Genes: KDHFCO_08450

9. S-Adenosyl-L-methionine:methylethanolamine phosphate N-methyltransferase (rxn04681_c0), EC 2.1.1.103
   S-Adenosyl-L-methionine + N-Methylethanolamine phosphate -> H+ + S-Adenosyl-homocysteine + Phosphodimethylethanolamine  (cytosol)
   Genes: KDHFCO_08450

Genes: KDHFCO_08450, KDHFCO_10255